SRR9219816.asm1 (Gibbons-Lab/2021_microbiome_course_data): Methylglyoxal Metabolism
Organism: an organism or community that the file does not name
6 reactions and 8 genes.
The model file names no subsystems; reactions are grouped by the subsystem or pathway that their identifiers have in BiGG, VMH, KEGG or MetaCyc, so a group may be only a fragment of its pathway.

1. Methylglyoxal synthase (MGSA), EC 4.2.3.3
   Dihydroxyacetone phosphate => Methylglyoxal + Phosphate  (cytosol)
   Genes: k141_11_26 (can also be spontaneous)

2. Aldose reductase (methylglyoxal) (ALR2), EC 1.1.1.-
   H+ + Methylglyoxal + NADPH => Acetol cytosol + NADP+  (cytosol)
   Genes: k141_18_13 or k141_1_39 or k141_35_53 or k141_42_62

3. D-Lactaldehyde:NAD+ 1-oxidoreductase (LALDO2x), EC 1.1.1.78, 1.1.1.79
   H+ + Methylglyoxal + NADH => D-Lactaldehyde + NAD+  (cytosol)
   Genes: k141_18_13 or k141_42_62

4. Lacaldehyde reductase (R-propane-1,2-diol forming) (LCARR), EC 1.1.1.77
   H+ + D-Lactaldehyde + NADH <=> (R)-Propane-1,2-diol + NAD+  (cytosol)
   Genes: k141_42_62

5. Lactoylglutathione lyase (LGTHL), EC 4.4.1.5
   Reduced glutathione + Methylglyoxal => (R)-S-Lactoylglutathione  (cytosol)
   Genes: k141_10_81 or k141_16_305

6. Hydroxyacylglutathione hydrolase (GLYOX), EC 3.1.2.6
   H2O + (R)-S-Lactoylglutathione => Reduced glutathione + H+ + D-Lactate  (cytosol)
   Genes: k141_13_23

Genes: k141_18_13, k141_1_39, k141_35_53, k141_42_62, k141_13_23, k141_10_81, k141_16_305, k141_11_26